Phenylalanine, tyrosine and tryptophan biosynthesis in an organism or community that the file does not name
Subsystem of HOT1A3_Union_gapfill_model_SEED_model (wosnat/HOT1A3-model), a genome-scale metabolic model of an organism or community that the file does not name. It holds 20 reactions and 22 genes.
The model file names no subsystems; reactions are grouped by the subsystem or pathway that their identifiers have in BiGG, VMH, KEGG or MetaCyc, so a group may be only a fragment of its pathway.

1. ATP:shikimate 3-phosphotransferase (rxn01739_c0), EC 2.7.1.71
   ATP + Shikimate → ADP + H+ + 3-phosphoshikimate  (cytosol_0)
   Genes: ACZ81_RS09545 or ACZ81_RS01960

2. Phosphoenolpyruvate 3 phosphoshikimate 5 O 1 carboxyvinyl transferase (rxn02476_c0), EC 2.5.1.19
   Phosphoenolpyruvate + 3-phosphoshikimate ⇌ Phosphate + 5-O--1-Carboxyvinyl-3-phosphoshikimate  (cytosol_0)
   Genes: ACZ81_RS10680

3. 5 O 1 Carboxyvinyl 3 phosphoshikimate phosphate lyase chorismate forming (rxn01255_c0), EC 4.2.3.5
   5-O--1-Carboxyvinyl-3-phosphoshikimate → Phosphate + Chorismate  (cytosol_0)
   Genes: ACZ81_RS05865

4. Chorismate pyruvate-lyase (amino-accepting) (rxn00727_c0), EC 4.1.3.27
   L-Glutamine + Chorismate → Pyruvate + L-Glutamate + H+ + Anthranilate  (cytosol_0)
   Genes: ACZ81_RS06915 or ACZ81_RS06910 or ACZ81_RS15290

5. N 5 Phospho D ribosylanthranilate pyrophosphate phosphoribosyl transferase (rxn00791_c0), EC 2.4.2.18
   Anthranilate + PRPP → PPi + H+ + N-5-phosphoribosyl-anthranilate  (cytosol_0)
   Genes: ACZ81_RS01915 or ACZ81_RS06910 or ACZ81_RS06905 or ACZ81_RS03130

6. N-(5-Phospho-beta-D-ribosyl)anthranilate ketol-isomerase (rxn02508_c0), EC 5.3.1.24
   N-5-phosphoribosyl-anthranilate ⇌ 1-(2-carboxyphenylamino)-1-deoxyribulose 5-phosphate  (cytosol_0)
   Genes: ACZ81_RS06900

7. 1 2 Carboxyphenylamino 1 deoxy D ribulose 5 phosphate carboxy lyasecyclizing (rxn02507_c0), EC 4.1.1.48
   H+ + 1-(2-carboxyphenylamino)-1-deoxyribulose 5-phosphate → H2O + CO2 + Indoleglycerol phosphate  (cytosol_0)
   Genes: ACZ81_RS06900

8. 1S 2R 1 C indol 3 ylglycerol 3 phosphate D glyceraldehyde 3 phosphate lyase (rxn01682_c0), EC 4.1.2.8, 4.2.1.20
   Indoleglycerol phosphate ⇌ Glyceraldehyde3-phosphate + indol  (cytosol_0)
   Genes: ACZ81_RS02270 or ACZ81_RS06895 or ACZ81_RS06890

9. L serine hydro lyase adding indole L tryptophan forming (rxn00474_c0), EC 4.2.1.122, 4.2.1.20
   L-Serine + indol → H2O + L-Tryptophan  (cytosol_0)
   Genes: ACZ81_RS06895 or ACZ81_RS06890 or ACZ81_RS02270

10. Chorismate pyruvatemutase (rxn01256_c0), EC 5.4.99.5
   Chorismate → Prephenate  (cytosol_0)
   Genes: ACZ81_RS06290 or ACZ81_RS06320

11. Prephenate:NAD+ oxidoreductase(decarboxylating) (rxn01268_c0), EC 1.3.1.12
   NAD + Prephenate → NADH + CO2 + p-hydroxyphenylpyruvate  (cytosol_0)
   Genes: ACZ81_RS06290

12. prephenate hydro lyase decarboxylating phenylpyruvate forming (rxn01000_c0), EC 4.2.1.51, 4.2.1.91
   H+ + Prephenate → H2O + CO2 + Phenylpyruvate  (cytosol_0)
   Genes: ACZ81_RS06320

13. L arogenate 2 oxoglutarate aminotransferase (rxn01270_c0), EC 2.6.1.57, 2.6.1.78
   Oxaloacetate + Pretyrosine ⇌ L-Aspartate + Prephenate  (cytosol_0)
   Genes: ACZ81_RS01905

14. chorismate pyruvate lyase amino accepting anthranilate forming (rxn00726_c0), EC 4.1.3.27
   NH3 + Chorismate → H2O + Pyruvate + H+ + Anthranilate  (cytosol_0)
   Genes: ACZ81_RS06910 or ACZ81_RS15290 or ACZ81_RS06915

15. Shikimate NADP plus 3 oxidoreductase (rxn01740_c0), EC 1.1.1.25, 1.1.1.282
   NADP + Shikimate ⇌ NADPH + H+ + 3-Dehydroshikimate  (cytosol_0)
   Genes: ACZ81_RS00145

16. 3-Dehydroshikimate hydro-lyase (rxn01188_c0), EC 4.2.1.118
   3-Dehydroshikimate → H2O + Protocatechuate  (cytosol_0)
   Genes: ACZ81_RS19110

17. L arogenate hydro lyase decarboxylating L phenylalanine forming (rxn00490_c0), EC 4.2.1.51, 4.2.1.91
   H+ + Pretyrosine → H2O + CO2 + L-Phenylalanine  (cytosol_0)
   Genes: ACZ81_RS06320

18. Phosphoenolpyruvate D erythrose 4 phosphate C 1 carboxyvinyltransferase phosphate hydrolysing 2 carboxy 2 oxoethyl forming (rxn01332_c0), EC 2.5.1.54, 4.1.2.15
   H2O + Phosphoenolpyruvate + D-Erythrose4-phosphate → Phosphate + DAHP  (cytosol_0)
   Genes: ACZ81_RS06285 or ACZ81_RS06705

19. 2 Dehydro 3 deoxy D arabino heptonate 7 phosphate phosphate lyase cyclyzing (rxn02212_c0), EC 4.2.3.4
   DAHP → Phosphate + 5-Dehydroquinate  (cytosol_0)
   Genes: ACZ81_RS01955

20. 3-Dehydroquinate hydro-lyase (rxn02213_c0), EC 4.2.1.10
   5-Dehydroquinate → H2O + 3-Dehydroshikimate  (cytosol_0)
   Genes: ACZ81_RS19110

Genes: ACZ81_RS02270, ACZ81_RS06895, ACZ81_RS06890, ACZ81_RS09545, ACZ81_RS01960, ACZ81_RS06290, ACZ81_RS01955, ACZ81_RS06915, ACZ81_RS06910, ACZ81_RS15290, ACZ81_RS06320, ACZ81_RS00145, ACZ81_RS05865, ACZ81_RS01905, ACZ81_RS19110, ACZ81_RS06900, ACZ81_RS01915, ACZ81_RS06905, ACZ81_RS03130, ACZ81_RS10680, ACZ81_RS06285, ACZ81_RS06705